Starch and sucrose metabolism in Helicobacter pylori HUP-B14
Subsystem of Path2Models BMID000000142666, a genome-scale metabolic model of Helicobacter pylori HUP-B14. It holds 5 reactions and 4 genes.
The model assigns no subsystems; reactions are grouped by the KEGG pathway of their KEGG reaction, so a group may be only a fragment of its pathway. Arrows are two-way because the pipeline did not curate directions.

1. alpha-D-Glucose 6-phosphate ketol-isomerase (MNXR35757_i), EC 5.3.1.9
   beta-D-fructofuranose 6-phosphate(2-) <=> alpha-D-glucose 6-phosphate(2-)  (intracellular)
   Genes: HPB14_05520

2. alpha-D-Glucose 1-phosphate 1,6-phosphomutase (MNXR34277_i), EC 5.4.2.10, 5.4.2.2, 5.4.2.5, 5.4.2.6, 5.4.2.8
   alpha-D-glucose 6-phosphate(2-) <=> alpha-D-glucose 1-phosphate(2-)  (intracellular)
   Genes: HPB14_06070

3. UTP:alpha-D-glucose-1-phosphate uridylyltransferase (MNXR37123_i), EC 2.7.7.9
   H(+) + diphosphate(3-) + UDP-D-glucose(2-) <=> H(+) + UTP (3-) + alpha-D-glucose 1-phosphate(2-)  (intracellular)
   Genes: HPB14_03440

4. ATP:alpha-D-glucose 6-phosphotransferase (MNXR14890_i), EC 2.7.1.1, 2.7.1.2
   H(+) + alpha-D-glucose 6-phosphate(2-) + ADP <=> ATP + alpha-D-glucose  (intracellular)
   Genes: HPB14_05155

5. alpha-D-Glucose 6-phosphate phosphohydrolase (MNXR14892_i), EC 3.1.3.9
   H2O + alpha-D-glucose 6-phosphate(2-) <=> phosphate + alpha-D-glucose  (intracellular)
   Genes: HPB14_05155